EMBL GEMs Faecalitalea cylindroides T2 87: Transport
Organism: Faecalitalea cylindroides T2 87
53 reactions and 22 genes.
The model file names no subsystems; reactions are grouped by the subsystem or pathway that their identifiers have in BiGG, VMH, KEGG or MetaCyc, so a group may be only a fragment of its pathway.

1. 2  hydroxymethyl phenol transport inout via proton symport (2HXMPt6)
   H+ [extracellular space] + 2 Hydroxymethyl phenol [extracellular space] <=> H+ [cytosol] + 2 Hydroxymethyl phenol [cytosol]

2. 3  AMP transport inout via proton symport (3AMPt6)
   3'-AMP [extracellular space] + H+ [extracellular space] <=> H+ [cytosol] + 3'-AMP [cytosol]

3. 6 Phospho D gluconate transport inout via proton symport (6PGCt6)
   H+ [extracellular space] + 6-Phospho-D-gluconate [extracellular space] <=> 6-Phospho-D-gluconate [cytosol] + H+ [cytosol]

4. L arabinitol transport via passive diffusion (ABTt_1)
   L Arabinitol [extracellular space] <=> L Arabinitol [cytosol]

5. 4 aminobenzoate extracellular to cytosol (ABZtex)
   4-Aminobenzoate [extracellular space] <=> 4-Aminobenzoate [cytosol]

6. N acetyl D mannosamine proton symport (ACMANAt2)
   N-Acetyl-D-mannosamine [extracellular space] + H+ [extracellular space] => N-Acetyl-D-mannosamine [cytosol] + H+ [cytosol]

7. L-alanine transport via ABC system (ALAabc)
   ATP [cytosol] + H2O [cytosol] + L-Alanine [extracellular space] => ADP [cytosol] + L-Alanine [cytosol] + H+ [cytosol] + Phosphate [cytosol]
   Genes: PND65_RS00175 [WP_015535599_1] and WP_015535600.1 and PND65_RS00165 [WP_015535601_1] and WP_015535602.1 and PND65_RS00180 [WP_044933382_1]

8. AMP transport inout via proton symport (AMPt6)
   AMP [extracellular space] + H+ [extracellular space] <=> AMP [cytosol] + H+ [cytosol]

9. L-arabinose transport via proton symport (ARBt2r)
   L-Arabinose [extracellular space] + H+ [extracellular space] <=> L-Arabinose [cytosol] + H+ [cytosol]

10. Arbutin transport via PEPPyr PTS (ARBTpts)
   Phosphoenolpyruvate [cytosol] + Arbutin [extracellular space] => Arbutin 6-phosphate [cytosol] + Pyruvate [cytosol]

11. L aspartate reversible transport via proton symport (ASPt2r)
   L-Aspartate [extracellular space] + H+ [extracellular space] <=> L-Aspartate [cytosol] + H+ [cytosol]

12. Cadmium transport out via ABC system (CD2abc1), EC 3.6.3.46
   ATP [cytosol] + Cadmium [cytosol] + H2O [cytosol] => ADP [cytosol] + H+ [cytosol] + Phosphate [cytosol] + Cadmium [extracellular space]
   Genes: WP_015536363.1

13. Citrate transport in via Ca complex (CITt14)
   Calcium [extracellular space] + Citrate [extracellular space] + H+ [extracellular space] => Calcium [cytosol] + Citrate [cytosol] + H+ [cytosol]

14. Citrate transport in via Zn complex (CITt15)
   Citrate [extracellular space] + H+ [extracellular space] + Zinc [extracellular space] => Citrate [cytosol] + H+ [cytosol] + Zinc [cytosol]

15. Chloride transport via proton antiport (2:1) (periplasm) (CLt3r_2)
   H+ [cytosol] + 2 Chloride [extracellular space] <=> 2 Chloride [cytosol] + H+ [extracellular space]

16. Copper export via ATPase (Cut1), EC 3.6.3.4
   ATP [cytosol] + Cu2+ [cytosol] + H2O [cytosol] => ADP [cytosol] + H+ [cytosol] + Phosphate [cytosol] + Cu2+ [extracellular space]
   Genes: WP_049940531.1

17. Dodecanoate transport via proton symport (DDCAt2pp)
   Dodecanoate (n-C12:0) [periplasm] + H+ [periplasm] => Dodecanoate (n-C12:0) [cytosol] + H+ [cytosol]

18. Ethanolamine transport inout via proton symport (ETHAt6)
   Ethanolamine [extracellular space] + H+ [extracellular space] => Ethanolamine [cytosol] + H+ [cytosol]
   Genes: WP_015535968.1

19. Ethanesulfonate transport via ABC system (ETHSabc)
   ATP [cytosol] + H2O [cytosol] + Ethanesulfonate [extracellular space] => ADP [cytosol] + H+ [cytosol] + Phosphate [cytosol] + Ethanesulfonate [cytosol]

20. Iron (II) transport via ABC system (FE2abc)
   ATP [cytosol] + H2O [cytosol] + Fe2+ [extracellular space] => ADP [cytosol] + Fe2+ [cytosol] + H+ [cytosol] + Phosphate [cytosol]
   Genes: WP_015535858.1

21. Folate transport via proton simport (FOLt)
   H+ [extracellular space] + Folate [extracellular space] <=> H+ [cytosol] + Folate [cytosol]

22. Fumarate reversible transport via symport (FUMt2r)
   Fumarate [extracellular space] + H+ [extracellular space] <=> Fumarate [cytosol] + H+ [cytosol]

23. D galactose transport in via proton symport (GALt2)
   D-Galactose [extracellular space] + H+ [extracellular space] => D-Galactose [cytosol] + H+ [cytosol]

24. L-glutamate transport via ABC system (GLUabc), EC 3.6.3.21
   ATP [cytosol] + H2O [cytosol] + L-Glutamate [extracellular space] => ADP [cytosol] + L-Glutamate [cytosol] + H+ [cytosol] + Phosphate [cytosol]
   Genes: PND65_RS06500 [WP_015536058_1] and PND65_RS06495 [WP_015536059_1]

25. Glycine betaine transport via proton symport, reversible (GLYBt2r)
   Glycine betaine [extracellular space] + H+ [extracellular space] <=> Glycine betaine [cytosol] + H+ [cytosol]

26. Hexadecanoate transport via proton symport (HDCAt2pp)
   H+ [periplasm] + Hexadecanoate (n-C16:0) [periplasm] => H+ [cytosol] + Hexadecanoate (n-C16:0) [cytosol]

27. L histidine reversible transport via proton symport (HISt2r)
   H+ [extracellular space] + L-Histidine [extracellular space] <=> H+ [cytosol] + L-Histidine [cytosol]

28. Ydroxyphenylacetate transport in via proton symporter (HPACt2r)
   H+ [extracellular space] + 4-Hydroxyphenylacetate [extracellular space] <=> H+ [cytosol] + 4-Hydroxyphenylacetate [cytosol]

29. Hydroquinone transport inout via proton symport (HQNt6)
   H+ [extracellular space] + Hydroquinone [extracellular space] <=> H+ [cytosol] + Hydroquinone [cytosol]

30. L-isoleucine transport via ABC system (ILEabc)
   ATP [cytosol] + H2O [cytosol] + L-Isoleucine [extracellular space] => ADP [cytosol] + H+ [cytosol] + L-Isoleucine [cytosol] + Phosphate [cytosol]
   Genes: PND65_RS00175 [WP_015535599_1] and WP_015535600.1 and PND65_RS00165 [WP_015535601_1] and WP_015535602.1 and PND65_RS00180 [WP_044933382_1]

31. L-leucine transport via ABC system (LEUabc)
   ATP [cytosol] + H2O [cytosol] + L-Leucine [extracellular space] => ADP [cytosol] + H+ [cytosol] + L-Leucine [cytosol] + Phosphate [cytosol]
   Genes: PND65_RS00175 [WP_015535599_1] and WP_015535600.1 and PND65_RS00165 [WP_015535601_1] and WP_015535602.1 and PND65_RS00180 [WP_044933382_1]

32. L LACt3 (L_LACt3)
   L-Lactate [cytosol] + H+ [extracellular space] => H+ [cytosol] + L-Lactate [extracellular space]

33. Maltose transport via ABC system (MALTabc), EC 3.6.3.19
   ATP [cytosol] + H2O [cytosol] + Maltose [extracellular space] => ADP [cytosol] + H+ [cytosol] + Maltose [cytosol] + Phosphate [cytosol]

34. D-mannose transport via PEP:Pyr PTS (MANpts)
   Phosphoenolpyruvate [cytosol] + D-Mannose [extracellular space] => D-Mannose 6-phosphate [cytosol] + Pyruvate [cytosol]
   Genes: PND65_RS04420 [WP_015535716_1] and WP_044932257.1 and WP_081459226.1

35. Magnesium transport in/out via permease (no H+) (MGt5)
   Magnesium [extracellular space] => Magnesium [cytosol]
   Genes: WP_015535875.1

36. Manganese transport in via proton symport (MNt2)
   H+ [extracellular space] + Mn2+ [extracellular space] => H+ [cytosol] + Mn2+ [cytosol]

37. O-antigen unit (O5) translocase (OAO5t3pp)
   H+ [periplasm] + Undecaprenyl diphosphate galactose-rhamnose-mannose-abequose-acetyl [cytosol] => H+ [cytosol] + Undecaprenyl diphosphate galactose-rhamnose-mannose-abequose-acetyl [periplasm]

38. O-antigen unit (O5) translocase (OAO5t3ex)
   Undecaprenyl diphosphate galactose-rhamnose-mannose-abequose-acetyl [periplasm] => Undecaprenyl diphosphate galactose-rhamnose-mannose-abequose-acetyl [extracellular space]

39. Octadecanoate transport via proton symport (OCDCAt2pp)
   H+ [periplasm] + Octadecanoate (n-C18:0) [periplasm] => H+ [cytosol] + Octadecanoate (n-C18:0) [cytosol]

40. Octadecenoate transport via proton symport (OCDCEAt2pp)
   H+ [periplasm] + Octadecenoate (n-C18:1) [periplasm] => H+ [cytosol] + Octadecenoate (n-C18:1) [cytosol]

41. L phenylalanine reversible transport via proton symport (PHEt2r)
   H+ [extracellular space] + L-Phenylalanine [extracellular space] <=> H+ [cytosol] + L-Phenylalanine [cytosol]

42. Phosphate transport via ABC system (PIabc), EC 3.6.3.27
   ATP [cytosol] + H2O [cytosol] + Phosphate [extracellular space] => ADP [cytosol] + H+ [cytosol] + 2 Phosphate [cytosol]
   Genes: WP_015535095.1

43. Phosphate transport in/out via three Na+ symporter (PIt7)
   3 Sodium [extracellular space] + Phosphate [extracellular space] => 3 Sodium [cytosol] + Phosphate [cytosol]
   Genes: WP_015536100.1

44. L tryptophan reversible transport via proton symport (TRPt2r)
   H+ [extracellular space] + L-Tryptophan [extracellular space] <=> H+ [cytosol] + L-Tryptophan [cytosol]

45. Tetradecanoate transport via proton symport (TTDCAt2pp)
   H+ [periplasm] + Tetradecanoate (n-C14:0) [periplasm] => H+ [cytosol] + Tetradecanoate (n-C14:0) [cytosol]

46. L tyrosine reversible transport via proton symport (TYRt2r)
   H+ [extracellular space] + L-Tyrosine [extracellular space] <=> H+ [cytosol] + L-Tyrosine [cytosol]

47. UMP transport in via proton symport (UMPt6)
   H+ [extracellular space] + UMP [extracellular space] <=> H+ [cytosol] + UMP [cytosol]

48. Uracil transport in via proton symport (URAt2)
   H+ [extracellular space] + Uracil [extracellular space] => H+ [cytosol] + Uracil [cytosol]
   Genes: WP_015536473.1

49. Urate permease (URATEt_1)
   H+ [extracellular space] + Urate [extracellular space] <=> H+ [cytosol] + Urate [cytosol]
   Genes: WP_015535227.1

50. L-valine transport via ABC system (VALabc)
   ATP [cytosol] + H2O [cytosol] + L-Valine [extracellular space] => ADP [cytosol] + H+ [cytosol] + Phosphate [cytosol] + L-Valine [cytosol]
   Genes: PND65_RS00175 [WP_015535599_1] and WP_015535600.1 and PND65_RS00165 [WP_015535601_1] and WP_015535602.1 and PND65_RS00180 [WP_044933382_1]

51. Xanthine transport in via proton symport (XANt2)
   H+ [extracellular space] + Xanthine [extracellular space] => H+ [cytosol] + Xanthine [cytosol]
   Genes: WP_015535227.1

52. Cobalt transport via ABC system (COabc)
   ATP [cytosol] + H2O [cytosol] + Co2+ [extracellular space] => ADP [cytosol] + Co2+ [cytosol] + H+ [cytosol] + Phosphate [cytosol]
   Genes: PND65_RS00495 [WP_015535543_1] and PND65_RS00490 [WP_015535544_1] and WP_015535545.1

53. Cobalt (Co+2) transport via diffusion (extracellular to cytoplasm) (COBALTt5)
   Co2+ [cytosol] <=> Co2+ [extracellular space]
   Genes: WP_015535875.1